# 2-Oxocarboxylic acid metabolism - Nitrosotalea devaniterrae
KEGG pathway ndv01210
Organism: Nitrosotalea devaniterrae (Prokaryotes > Archaea > Nitrososphaerota > Nitrosotalea)
The steps and any description are KEGG's general ones. This genome's genes are matched to them by orthology.
Class: Pathway map

[Valine/isoleucine biosynthesis, pyruvate => valine / 2-oxobutanoate => isoleucine (module M00019, complete in this genome)]
1. Pyruvate => (S)-2-Acetolactate. (S)-2-Acetolactate + CO2 <=> 2 Pyruvate (R00226, EC 2.2.1.6). Catalysed by acetolactate synthase I/II/III large subunit: ilvB (NDEV_1171); acetolactate synthase I/III small subunit: ilvH (NDEV_1172).
2. (S)-2-Acetolactate <=> 3-Hydroxy-3-methyl-2-oxobutanoic acid (R05071, EC 1.1.1.86). Catalysed by ketol-acid reductoisomerase: ilvC (NDEV_0820).
3. 3-Hydroxy-3-methyl-2-oxobutanoic acid => (R)-2,3-Dihydroxy-3-methylbutanoate. (R)-2,3-Dihydroxy-3-methylbutanoate + NADP+ <=> 3-Hydroxy-3-methyl-2-oxobutanoic acid + NADPH + H+ (R04440, EC 1.1.1.86). Catalysed by ketol-acid reductoisomerase: ilvC.
- Alternative to steps 2-3: (S)-2-Acetolactate => (R)-2,3-Dihydroxy-3-methylbutanoate. (R)-2,3-Dihydroxy-3-methylbutanoate + NADP+ <=> (S)-2-Acetolactate + NADPH + H+ (R04439, EC 1.1.1.86). Catalysed by ketol-acid reductoisomerase: ilvC.
4. (R)-2,3-Dihydroxy-3-methylbutanoate => 3-Methyl-2-oxobutanoic acid. (R)-2,3-Dihydroxy-3-methylbutanoate <=> 3-Methyl-2-oxobutanoic acid + H2O (R04441, EC 4.2.1.9). Catalysed by dihydroxy-acid dehydratase: ilvD (NDEV_1126).
5. 3-Methyl-2-oxobutanoic acid <=> L-Valine. L-Valine + 2-Oxoglutarate <=> 3-Methyl-2-oxobutanoic acid + L-Glutamate (R01214, EC 2.6.1.42). Catalysed by branched-chain amino acid aminotransferase: ilvE (NDEV_0170), ilvE (NDEV_1853).
6. New starting compound: 2-Oxobutanoate => (S)-2-Aceto-2-hydroxybutanoate. Pyruvate + 2-Oxobutanoate <=> (S)-2-Aceto-2-hydroxybutanoate + CO2 (R08648, EC 2.2.1.6). Catalysed by acetolactate synthase I/II/III large subunit: ilvB; acetolactate synthase I/III small subunit: ilvH.
7. (S)-2-Aceto-2-hydroxybutanoate <=> (R)-3-Hydroxy-3-methyl-2-oxopentanoate (R05069, EC 1.1.1.86). Catalysed by ketol-acid reductoisomerase: ilvC.
8. (R)-3-Hydroxy-3-methyl-2-oxopentanoate => (R)-2,3-Dihydroxy-3-methylpentanoate. (R)-2,3-Dihydroxy-3-methylpentanoate + NADP+ <=> (R)-3-Hydroxy-3-methyl-2-oxopentanoate + NADPH + H+ (R05068, EC 1.1.1.86). Catalysed by ketol-acid reductoisomerase: ilvC.
9. (R)-2,3-Dihydroxy-3-methylpentanoate => (S)-3-Methyl-2-oxopentanoic acid. (R)-2,3-Dihydroxy-3-methylpentanoate <=> (S)-3-Methyl-2-oxopentanoic acid + H2O (R05070, EC 4.2.1.9). Catalysed by dihydroxy-acid dehydratase: ilvD.
10. (S)-3-Methyl-2-oxopentanoic acid <=> L-Isoleucine. L-Isoleucine + 2-Oxoglutarate <=> (S)-3-Methyl-2-oxopentanoic acid + L-Glutamate (R02199, EC 2.6.1.42). Catalysed by branched-chain amino acid aminotransferase: ilvE.

[Lysine biosynthesis, mediated by LysW, 2-aminoadipate => lysine (module M00031, complete in this genome)]
1. L-2-Aminoadipate => LysW-gamma-L-alpha-aminoadipate. L-2-Aminoadipate + alpha-Aminoadipate carrier protein LysW + ATP <=> LysW-gamma-L-alpha-aminoadipate + ADP + Orthophosphate (R09775, EC 6.3.2.43). Catalysed by [lysine-biosynthesis-protein LysW]---L-2-aminoadipate ligase: lysX (NDEV_1623), lysX (NDEV_1630).
2. LysW-gamma-L-alpha-aminoadipate => LysW-gamma-L-alpha-aminoadipyl 6-phosphate. LysW-gamma-L-alpha-aminoadipate + ATP <=> LysW-gamma-L-alpha-aminoadipyl 6-phosphate + ADP (R09776, EC 2.7.2.17). Catalysed by [amino group carrier protein]-L-2-aminoadipate/L-glutamate 6-kinase: argB (NDEV_1625).
3. LysW-gamma-L-alpha-aminoadipyl 6-phosphate => LysW-gamma-L-alpha-aminoadipate 6-semialdehyde. LysW-gamma-L-alpha-aminoadipyl 6-phosphate + NADPH + H+ <=> LysW-gamma-L-alpha-aminoadipate 6-semialdehyde + NADP+ + Orthophosphate (R09777, EC 1.2.1.103). Catalysed by [amino group carrier protein]-6-phospho-L-2-aminoadipate/5-phospho-L-glutamate reductase: argC (NDEV_1624).
4. LysW-gamma-L-alpha-aminoadipate 6-semialdehyde => LysW-gamma-L-lysine. LysW-gamma-L-alpha-aminoadipate 6-semialdehyde + L-Glutamate <=> LysW-gamma-L-lysine + 2-Oxoglutarate (R09778, EC 2.6.1.118). Catalysed by [amino-group carrier protein]-gamma-(L-lysyl/L-ornithyl)-L-glutamate aminotransferase: argD (NDEV_1626).
5. LysW-gamma-L-lysine => L-Lysine. LysW-gamma-L-lysine + H2O <=> L-Lysine + alpha-Aminoadipate carrier protein LysW (R09779, EC 3.5.1.130). Catalysed by [amino group carrier protein]-lysine/ornithine hydrolase: NDEV_1631.

[Citrate cycle, first carbon oxidation, oxaloacetate => 2-oxoglutarate (module M00010, complete in this genome)]
1. Oxaloacetate + Acetyl-CoA => Citrate. Citrate + CoA <=> Acetyl-CoA + H2O + Oxaloacetate (R00351, EC 2.3.3.1, 2.3.3.5). Catalysed by citrate synthase: gltA (NDEV_0894).
2. Citrate => Isocitrate. Citrate <=> cis-Aconitate + H2O (R01325, EC 4.2.1.3). Catalysed by aconitate hydratase: aco (NDEV_1748). Then: Isocitrate <=> cis-Aconitate + H2O (R01900, EC 4.2.1.3). Catalysed by aconitate hydratase: aco. Alternatively: Citrate <=> Isocitrate (R01324, EC 4.2.1.3). Catalysed by aconitate hydratase: aco.
3. Isocitrate => 2-Oxoglutarate. Isocitrate + NAD+ <=> 2-Oxoglutarate + CO2 + NADH + H+ (R00709, EC 1.1.1.41). Catalysed by isocitrate dehydrogenase (NAD+): icd (NDEV_1658).

[Leucine biosynthesis, 2-oxoisovalerate => 2-oxoisocaproate (module M00432, complete in this genome)]
1. 3-Methyl-2-oxobutanoic acid + Acetyl-CoA => alpha-Isopropylmalate. alpha-Isopropylmalate + CoA <=> Acetyl-CoA + 3-Methyl-2-oxobutanoic acid + H2O (R01213, EC 2.3.3.13). Catalysed by 2-isopropylmalate synthase: leuA (NDEV_1173).
2. alpha-Isopropylmalate => (2R,3S)-3-Isopropylmalate. alpha-Isopropylmalate <=> 2-Isopropylmaleate + H2O (R03968, EC 4.2.1.33). Catalysed by 3-isopropylmalate/(R)-2-methylmalate dehydratase large subunit: leuC (NDEV_0376), leuC (NDEV_0378); 3-isopropylmalate/(R)-2-methylmalate dehydratase small subunit: leuD (NDEV_0377), leuD (NDEV_0379). Then: (2R,3S)-3-Isopropylmalate <=> 2-Isopropylmaleate + H2O (R04001, EC 4.2.1.33). Catalysed by 3-isopropylmalate/(R)-2-methylmalate dehydratase large subunit: leuC; 3-isopropylmalate/(R)-2-methylmalate dehydratase small subunit: leuD.
3. (2R,3S)-3-Isopropylmalate => 4-Methyl-2-oxopentanoate. (2R,3S)-3-Isopropylmalate + NAD+ <=> (2S)-2-Isopropyl-3-oxosuccinate + NADH + H+ (R04426, EC 1.1.1.85). Catalysed by 3-isopropylmalate dehydrogenase: leuB (NDEV_1174). Then: 4-Methyl-2-oxopentanoate + CO2 <=> (2S)-2-Isopropyl-3-oxosuccinate (R01652). Non-enzymatic.

[Ornithine biosynthesis, mediated by LysW, glutamate => ornithine (module M00763, partly present)]
1. L-Glutamate => LysW-L-glutamate. Reaction R10929. No gene is listed for this step.
2. LysW-L-glutamate => LysW-L-glutamyl 5-phosphate. LysW-L-glutamate + ATP <=> LysW-L-glutamyl 5-phosphate + ADP (R10930, EC 2.7.2.19). Catalysed by [amino group carrier protein]-L-2-aminoadipate/L-glutamate 6-kinase: argB.
3. LysW-L-glutamyl 5-phosphate => LysW-L-glutamate 5-semialdehyde. LysW-L-glutamyl 5-phosphate + NADPH + H+ <=> LysW-L-glutamate 5-semialdehyde + NADP+ + Orthophosphate (R10931, EC 1.2.1.106). Catalysed by [amino group carrier protein]-6-phospho-L-2-aminoadipate/5-phospho-L-glutamate reductase: argC.
4. LysW-L-glutamate 5-semialdehyde => LysW-L-ornithine. LysW-L-glutamate 5-semialdehyde + L-Glutamate <=> LysW-L-ornithine + 2-Oxoglutarate (R10932, EC 2.6.1.-). Catalysed by [amino-group carrier protein]-gamma-(L-lysyl/L-ornithyl)-L-glutamate aminotransferase: argD.
5. LysW-L-ornithine => L-Ornithine. LysW-L-ornithine + H2O <=> L-Ornithine + alpha-Aminoadipate carrier protein LysW (R10933, EC 3.5.1.132). Catalysed by [amino group carrier protein]-lysine/ornithine hydrolase: NDEV_1631.

[Isoleucine biosynthesis, pyruvate => 2-oxobutanoate (module M00535, partly present)]
1. Pyruvate => (R)-2-Methylmalate. Reaction R07399. No gene is listed for this step.
2. (R)-2-Methylmalate => 2-Methylmaleate. (R)-2-Methylmalate <=> 2-Methylmaleate + H2O (R03896, EC 4.2.1.35). Catalysed by 3-isopropylmalate/(R)-2-methylmalate dehydratase large subunit: leuC; 3-isopropylmalate/(R)-2-methylmalate dehydratase small subunit: leuD.
3. 2-Methylmaleate => D-erythro-3-Methylmalate. 2-Methylmaleate + H2O <=> D-erythro-3-Methylmalate (R03898, EC 4.2.1.35). Catalysed by 3-isopropylmalate/(R)-2-methylmalate dehydratase large subunit: leuC; 3-isopropylmalate/(R)-2-methylmalate dehydratase small subunit: leuD.
4. D-erythro-3-Methylmalate => 2-Oxobutanoate. 2-Oxobutanoate + CO2 + NADH + H+ <=> D-erythro-3-Methylmalate + NAD+ (R00994, EC 1.1.1.85). Catalysed by 3-isopropylmalate dehydrogenase: leuB.

[Further reactions]
- L-Aspartate => 4-Phospho-L-aspartate. ATP + L-Aspartate <=> ADP + 4-Phospho-L-aspartate (R00480, EC 2.7.2.4). Catalysed by aspartate kinase: NDEV_0172, NDEV_2084.
- 4-Phospho-L-aspartate => L-Aspartate 4-semialdehyde. L-Aspartate 4-semialdehyde + Orthophosphate + NADP+ <=> 4-Phospho-L-aspartate + NADPH + H+ (R02291, EC 1.2.1.11). Catalysed by aspartate-semialdehyde dehydrogenase: asd (NDEV_1953).
- Links 2-Oxoglutarate + L-Phenylalanine and L-Glutamate + Phenylpyruvate. L-Phenylalanine + 2-Oxoglutarate <=> Phenylpyruvate + L-Glutamate (R00694, EC 2.6.1.1). Catalysed by aspartate aminotransferase: aspC2 (NDEV_0539).
- Links 2-Oxoglutarate + L-Tyrosine and L-Glutamate + 3-(4-Hydroxyphenyl)pyruvate. L-Tyrosine + 2-Oxoglutarate <=> 3-(4-Hydroxyphenyl)pyruvate + L-Glutamate (R00734, EC 2.6.1.1). Catalysed by aspartate aminotransferase: aspC2.
- 2-Oxoglutarate => Succinyl-CoA. 2 Reduced ferredoxin + Succinyl-CoA + CO2 + 2 H+ <=> 2 Oxidized ferredoxin + 2-Oxoglutarate + CoA (R01197, EC 1.2.7.11, 1.2.7.3). Catalysed by 2-oxoglutarate/2-oxoacid ferredoxin oxidoreductase subunit alpha: korA (NDEV_0366); 2-oxoglutarate/2-oxoacid ferredoxin oxidoreductase subunit beta: korB (NDEV_0367).
- Pyruvate => Acetyl-CoA. 2 Reduced ferredoxin + Acetyl-CoA + CO2 + 2 H+ <=> 2 Oxidized ferredoxin + Pyruvate + CoA (R01196, EC 1.2.7.11). Catalysed by 2-oxoglutarate/2-oxoacid ferredoxin oxidoreductase subunit alpha: korA; 2-oxoglutarate/2-oxoacid ferredoxin oxidoreductase subunit beta: korB.
- (S)-2-Acetolactate => (R)-Acetoin. (S)-2-Acetolactate <=> (R)-Acetoin + CO2 (R02948, EC 4.1.1.5). Catalysed by acetolactate decarboxylase: alsD (NDEV_1077).
- 2-Oxobutanoate <=> (S)-2-Aminobutanoate. (S)-2-Aminobutanoate + 2-Oxoglutarate <=> 2-Oxobutanoate + L-Glutamate (R10991, EC 2.6.1.42). Catalysed by branched-chain amino acid aminotransferase: ilvE.
- Oxaloacetate <=> L-Aspartate. L-Aspartate + 2-Oxoglutarate <=> Oxaloacetate + L-Glutamate (R00355, EC 2.6.1.1). Catalysed by aspartate aminotransferase: aspC2.
- alpha-Isopropylmalate => (2R,3S)-3-Isopropylmalate. (2R,3S)-3-Isopropylmalate <=> alpha-Isopropylmalate (R10170, EC 4.2.1.33). Catalysed by 3-isopropylmalate/(R)-2-methylmalate dehydratase large subunit: leuC; 3-isopropylmalate/(R)-2-methylmalate dehydratase small subunit: leuD.
- (2R,3S)-3-Isopropylmalate => 4-Methyl-2-oxopentanoate. (2R,3S)-3-Isopropylmalate + NAD+ <=> 4-Methyl-2-oxopentanoate + CO2 + NADH + H+ (R10052, EC 1.1.1.85). Catalysed by 3-isopropylmalate dehydrogenase: leuB.
- 4-Methyl-2-oxopentanoate <=> L-Leucine. L-Leucine + 2-Oxoglutarate <=> 4-Methyl-2-oxopentanoate + L-Glutamate (R01090, EC 2.6.1.42). Catalysed by branched-chain amino acid aminotransferase: ilvE.
- 2-(2'-Methylthio)ethylmalic acid <=> 3-(2'-Methylthio)ethylmalic acid (R08620, EC 4.2.1.170). Catalysed by 3-isopropylmalate/(R)-2-methylmalate dehydratase large subunit: leuC.
- Links 2-Oxo-5-methylthiopentanoic acid and Homomethionine. 2-Oxo-5-methylthiopentanoic acid + L-Amino acid <=> Homomethionine + 2-Oxo acid (R08622, EC 2.6.1.-). Catalysed by branched-chain amino acid aminotransferase: ilvE.
- 2-(3'-Methylthio)propylmalic acid <=> 3-(3'-Methylthio)propylmalic acid (R08624, EC 4.2.1.170). Catalysed by 3-isopropylmalate/(R)-2-methylmalate dehydratase large subunit: leuC.
- Links 2-Oxo-6-methylthiohexanoic acid and Dihomomethionine. 2-Oxo-6-methylthiohexanoic acid + L-Amino acid <=> Dihomomethionine + 2-Oxo acid (R08626, EC 2.6.1.-). Catalysed by branched-chain amino acid aminotransferase: ilvE.
- 2-(4'-Methylthio)butylmalic acid <=> 3-(4'-Methylthio)butylmalic acid (R08628, EC 4.2.1.170). Catalysed by 3-isopropylmalate/(R)-2-methylmalate dehydratase large subunit: leuC.
- 2-(5'-Methylthio)pentylmalic acid <=> 3-(5'-Methylthio)pentylmalic acid (R08634, EC 4.2.1.170). Catalysed by 3-isopropylmalate/(R)-2-methylmalate dehydratase large subunit: leuC.
- 2-(6'-Methylthio)hexylmalic acid <=> 3-(6'-Methylthio)hexylmalic acid (R08641, EC 4.2.1.170). Catalysed by 3-isopropylmalate/(R)-2-methylmalate dehydratase large subunit: leuC.
- 2-(7'-Methylthio)heptylmalic acid <=> 3-(7'-Methylthio)heptylmalic acid (R08645, EC 4.2.1.170). Catalysed by 3-isopropylmalate/(R)-2-methylmalate dehydratase large subunit: leuC.

[Modules complete in this genome]
- Valine/isoleucine biosynthesis, pyruvate => valine / 2-oxobutanoate => isoleucine (M00019)
- Lysine biosynthesis, mediated by LysW, 2-aminoadipate => lysine (M00031)
- Citrate cycle, first carbon oxidation, oxaloacetate => 2-oxoglutarate (M00010)
- Leucine biosynthesis, 2-oxoisovalerate => 2-oxoisocaproate (M00432)
